Pathway: Nitrogen metabolism - Streptococcus pneumoniae JJA (serotype 14)
KEGG pathway sjj00910
Organism: Streptococcus pneumoniae JJA (serotype 14) (Prokaryotes > Bacteria > Bacilli > Streptococcus)
Projected from a reference pathway through KEGG orthologs, so not all of it need apply to this organism.
Class: Metabolism > Energy metabolism

Reactions
* Carbamoyl phosphate => Carbamate. ATP + Carbamate <=> ADP + Carbamoyl phosphate (R01395, EC 2.7.2.2). Catalysed by carbamate kinase: arcC (SPJ_2175).
* Ammonia => L-Glutamine. ATP + L-Glutamate + Ammonia <=> ADP + Orthophosphate + L-Glutamine (R00253, EC 6.3.1.2). Catalysed by glutamine synthetase: glnA (SPJ_0471).
* L-Glutamate <=> Ammonia. L-Glutamate + NADP+ + H2O <=> 2-Oxoglutarate + Ammonia + NADPH + H+ (R00248, EC 1.4.1.4). Catalysed by glutamate dehydrogenase (NADP+): SPJ_1219.
* CO2 => HCO3-. HCO3- + H+ <=> CO2 + H2O (R10092, EC 4.2.1.1). Catalysed by carbonic anhydrase: SPJ_0048.
